One subsystem of iMS837_modified (MSBIDynamics/SE7942_beta_hydroxyaspartate_GEM), a genome-scale metabolic model of Synechococcus elongatus PCC 7942 = FACHB-805: 5 reactions and 4 genes.
The model file names no subsystems; reactions are grouped by the subsystem or pathway that their identifiers have in BiGG, VMH, KEGG or MetaCyc, so a group may be only a fragment of its pathway.

reaction | equation | compartment | EC | gene rule | PMID
Fumarase | Fumarate + H2O ⇌ (S)-Malate | cytosol | 4.2.1.2 | Synpcc7942_1007 | -
Malate dehydrogenase | (S)-Malate + NADP+ ⇌ H+ + NADPH + Oxaloacetate | cytosol | 1.1.1.299, 1.1.1.37 | - | -
Citrate synthase | Acetyl-CoA + H2O + Oxaloacetate → Citrate + CoA + H+ | cytosol | 2.3.3.1, 2.3.3.16, 2.3.3.3 | Synpcc7942_0612 | -
Aconitase | Citrate → Isocitrate | cytosol | 4.2.1.3 | Synpcc7942_0903 | -
Isocitrate dehydrogenase (NADP) | Isocitrate + NADP+ → 2-Oxoglutarate + CO2 + NADPH | cytosol | 1.1.1.42 | Synpcc7942_1719 | -

Subsystem: Citric Acid Cycle